One subsystem of AGORA2 Acinetobacter baumannii ANC 4097, a genome-scale metabolic model of Acinetobacter baumannii ANC 4097, version 2.01: 8 reactions and 11 genes.

reaction | equation | compartment | EC | gene rule | PMID
acetyl-CoA C-acyltransferase (butanoyl-CoA) (r) | Acetyl-CoA + Butanoyl-CoA <=> 3-Oxohexanoyl-CoA + CoA | cytosol | 2.3.1.16 | (F912_RS21840 or F912_RS07390 or F912_RS21795 or F912_RS15045 or F912_RS16890) or (F912_RS21840 or F912_RS16890 or F912_RS16135 or F912_RS21795 or F912_RS07390 or F912_RS15940 or F912_RS13225 or F912_RS15045) | -
acetyl-CoA C-acyltransferase (hexanoyl-CoA) (r) | Acetyl-CoA + Hexanoyl-CoA (n-C6:0CoA) <=> 3-Oxooctanoyl-CoA + CoA | cytosol | 2.3.1.16 | F912_RS15045 or F912_RS16890 or F912_RS21840 or F912_RS07390 or F912_RS21795 | -
acetyl-CoA C-acyltransferase (octanoyl-CoA) (r) | Acetyl-CoA + Octanoyl-CoA (n-C8:0CoA) <=> 3-Oxodecanoyl-CoA + CoA | cytosol | 2.3.1.16 | F912_RS16890 or F912_RS15045 or F912_RS21795 or F912_RS07390 or F912_RS21840 | -
acetyl-CoA C-acyltransferase (decanoyl-CoA) (r) | Acetyl-CoA + Decanoyl-CoA (n-C10:0CoA) <=> 3-Oxododecanoyl-CoA + CoA | cytosol | 2.3.1.16 | F912_RS15045 or F912_RS16890 or F912_RS21840 or F912_RS07390 or F912_RS21795 | -
acetyl-CoA C-acyltransferase (dodecanoyl-CoA) (r) | Acetyl-CoA + Dodecanoyl-CoA (n-C12:0CoA) <=> 3-Oxotetradecanoyl-CoA + CoA | cytosol | 2.3.1.16 | F912_RS16890 or F912_RS15045 or F912_RS21840 or F912_RS21795 or F912_RS07390 | -
acetyl-CoA C-acyltransferase (tetradecanoyl-CoA) (r) | Acetyl-CoA + Tetradecanoyl-CoA (n-C14:0CoA) <=> 3-oxopalmitoyl-CoA(4-) + CoA | cytosol | 2.3.1.16 | F912_RS15045 or F912_RS16890 or F912_RS21840 or F912_RS07390 or F912_RS21795 | -
Acetyl Coenzyme A Acp Transacylase | acyl carrier protein + Acetyl-CoA <=> Acetyl-ACP + CoA | cytosol | 2.3.1.38 | unknown gene and F912_RS12100 | -
Malonyl Coenzyme A-Acp Transacylase | acyl carrier protein + Malonyl-CoA <=> CoA + Malonyl-[acyl-carrier protein] | cytosol | 2.3.1.85 | F912_RS13595 or F912_RS09665 | -

Subsystem: Fatty acid oxidation